sorbitol biosynthesis II in an organism or community that the file does not name
Subsystem of C_beijerinckii_13821 (DriesClose/Validation-PaRMMoSaHN), a genome-scale metabolic model of an organism or community that the file does not name. It holds 6 reactions and 2 genes.

1. D-Glucono-1,5-lactone lactonohydrolase, EC 3.1.1.17
   H2O + Gluconolactone => H+ + GLCN  (cytosol)
   KEGG R01519; MetaNetX MNXR107037

2. ATP:D-Gluconate 6-phosphotransferase, EC 2.7.1.12
   ATP + GLCN => H+ + ADP + 6-Phospho-D-gluconate  (cytosol)
   Genes: EGBHEG_03090 or EGBHEG_12355
   KEGG R01737; MetaNetX MNXR100390

3. L-Arabinono-1,5-lactone lactonohydrolase, EC 3.1.1.17
   H2O + L-Arabinono-1,5-lactone => H+ + L-Arabinonate  (cytosol)

4. L-Gulono-1,4-lactone lactonohydrolase, EC 3.1.1.17
   H2O + L-Gulonolactone <=> H+ + Gulonate  (cytosol)
   KEGG R02933; MetaNetX MNXR100250

5. epsilon-Caprolactone lactonohydrolase, EC 3.1.1.17
   H2O + 2-Oxepanone => H+ + 6-Hydroxyhexanoate  (cytosol)
   KEGG R03751; MetaNetX MNXR108397

6. L-Dehydroascorbate lactonohydrolase, EC 3.1.1.17
   H2O + Dehydroascorbate => 2,3-Dioxo-L-gulonate  (cytosol)
   KEGG R04785; MetaNetX MNXR97151

Genes: EGBHEG_03090, EGBHEG_12355